AGORA2 Enterococcus faecium 7330614 1: Glutamate metabolism
Organism: Enterococcus faecium 7330614 1
6 reactions and 6 genes.

reaction | equation | compartment | EC | gene rule | PMID
GLUR: glutamate racemase | D-Glutamate <=> L-glutamate | cytosol | 5.1.1.3 | 1157422.3.987.peg | -
ALATA_L: L-Alanine Transaminase | 2-Oxoglutarate + L-alanine <=> L-glutamate + Pyruvate | cytosol | 2.6.1.2 | 1157422.3.874.peg | -
GLNS: Glutamine Synthetase | ATP + L-glutamate + Ammonium => ADP + L-glutamine + H+ + phosphate | cytosol | 6.3.1.2 | 1157422.3.532_18.peg | -
GLUN: glutaminase | L-glutamine + H2O => L-glutamate + Ammonium | cytosol | 1.4.1.13, 1.4.7.1, 3.5.1.2, 3.5.1.38, 4.3.3.6, 6.3.4.2, 6.3.5.2, 6.3.5.4, 6.3.5.5 | 1157422.3.1164.peg | -
GLUDC: Glutamate Decarboxylase | L-glutamate + H+ => 4-Aminobutanoate + CO2 | cytosol | 4.1.1.15 | SEG_RS04505 | -
GLUDy: glutamate dehydrogenase (NADP) | L-glutamate + H2O + NADP+ <=> 2-Oxoglutarate + H+ + NADPH + Ammonium | cytosol | 1.4.1.4 | 1157422.3.1445_8.peg | -

Genes: 1157422.3.874.peg, 1157422.3.532_18.peg, SEG_RS04505, 1157422.3.1445_8.peg, 1157422.3.1164.peg, 1157422.3.987.peg